Exchange/demand reaction in Cutibacterium acnes PRP 38
Subsystem of AGORA2 Cutibacterium acnes PRP 38, a genome-scale metabolic model of Cutibacterium acnes PRP 38, version 2.01. It holds 472 reactions and 111 genes.

- ATP + H2O → ADP + H+ + phosphate in the cytosol. Demand for ATP, Cytosolic, no gene assigned.
- → DNA replication in the cytosol. DNA replication, encoded by TICEST70_RS02880 and TICEST70_RS10230 and TICEST70_RS07465 and unknown genes and TICEST70_RS02865 and (TICEST70_RS07500 or WP_002550517.1) and (TICEST70_RS06445 or WP_002522977.1) and TICEST70_RS00375 and TICEST70_RS02130 and (WP_002519783.1 or TICEST70_RS07460) and unknown genes and TICEST70_RS06430 and unknown gene and TICEST70_RS07495 and TICEST70_RS02355 and (TICEST70_RS03270 or WP_002550742.1) and unknown genes and (WP_002522689.1 or WP_002517034.1 or TICEST70_RS00315 or TICEST70_RS08110).
- → Protein biosynthesis in the cytosol. Protein biosynthesis, encoded by TICEST70_RS10370 and TICEST70_RS02215 and TICEST70_RS09875 and TICEST70_RS09710 and TICEST70_RS02485 and TICEST70_RS09735 and (TICEST70_RS02125 or WP_002517988.1) and TICEST70_RS01110 and (TICEST70_RS00935 or TICEST70_RS08465) and unknown gene and TICEST70_RS06555 and TICEST70_RS02230 and TICEST70_RS09845 and TICEST70_RS09700 and TICEST70_RS02490 and TICEST70_RS08105 and TICEST70_RS03530 and TICEST70_RS02710 and TICEST70_RS08115 and TICEST70_RS09770 and TICEST70_RS01620 and TICEST70_RS09865 and TICEST70_RS09835 and TICEST70_RS09880 and unknown genes and TICEST70_RS01230 and TICEST70_RS00685 and TICEST70_RS09870 and TICEST70_RS03775 and TICEST70_RS01070 and TICEST70_RS09795 and (WP_002518698.1 or TICEST70_RS06360) and TICEST70_RS09785 and TICEST70_RS08620 and TICEST70_RS01210 and TICEST70_RS02260 and TICEST70_RS09790 and TICEST70_RS06680 and TICEST70_RS01250 and TICEST70_RS09930 and (TICEST70_RS01015 or TICEST70_RS08450) and TICEST70_RS03555 and TICEST70_RS09860 and (TICEST70_RS08460 or TICEST70_RS09655) and TICEST70_RS09740 and TICEST70_RS10035 and TICEST70_RS01225 and TICEST70_RS00905 and TICEST70_RS09825 and (TICEST70_RS08455 or TICEST70_RS09850) and (TICEST70_RS01840 or TICEST70_RS08470) and TICEST70_RS09855 and TICEST70_RS09815 and TICEST70_RS09805 and unknown gene and TICEST70_RS02480 and TICEST70_RS01215 and TICEST70_RS09800 and TICEST70_RS09830 and TICEST70_RS05825 and TICEST70_RS08120 and (TICEST70_RS08630 or TICEST70_RS09925) and TICEST70_RS00470 and TICEST70_RS10030 and TICEST70_RS09940 and TICEST70_RS09705 and TICEST70_RS09820 and TICEST70_RS08160 and TICEST70_RS09935 and unknown gene and TICEST70_RS09780 and TICEST70_RS07505 and TICEST70_RS09810 and TICEST70_RS03770 and TICEST70_RS09950 and TICEST70_RS09840.
- → RNA transcription in the cytosol. RNA transcription, encoded by unknown gene and TICEST70_RS00815 and TICEST70_RS12165 and TICEST70_RS09945 and TICEST70_RS02920 and (TICEST70_RS01020 or WP_002520215.1) and unknown gene and TICEST70_RS01085 and TICEST70_RS09720 and unknown gene and TICEST70_RS09715 and unknown gene and TICEST70_RS07715.
Boundary reactions, cytosol, leaves the system: 4-Hydroxy-benzyl alcohol; 5-deoxyribose; 5-Methylthio-D-ribose; S-Adenosyl-4-methylthio-2-oxobutanoate; Hydroquinone; Sodium; Biotin; 5-Deoxyadenosine; L-homocysteine; teichuronic acid (GlcA + GalNac, 45 repeating unit); [ThiS protein].
Boundary reactions, cytosol, both ways: 4,5-dihydroxy-2,3-pentanedione; Produced biomass; Peptidoglycan polymer (n-1 subunits); Sulfur; Thiocarboxy-[ThiS protein].
Boundary reactions, extracellular space, both ways: 1-hydroxy S-ibuprofen; 1-hydroxy S-ibuprofen-glucuronide; 1-OH-midazolam-glucuronide; 1-OH-midazolam; 2-Demethylmenaquinone 8; 2-hydroxy-atorvastatin-acid / ortho-hydroxy-atorvastatin acid; 2-hydroxy-atorvastatin-acyl-glucuronide; 2-hydroxy-atorvastatin-lactone / ortho-hydroxy-atorvastatin lactone; 2-hydroxy-atorvastatin-lactone-glucuronide; 2-hydroxy-S-ibuprofen; 2-hydroxy S-ibuprofen-glucuronide; 2-Hydroxycarbamazepine; 2-Hydroxy Carbamazepine Glucuronide; 2-Hydroxymetronidazole; 2-Hydroxymetronidazole Glucuronide; 3-hydroxy S-ibuprofen; 3-hydroxy S-ibuprofen-glucuronide; 3-methoxy-acetaminophen; 3-Hydroxycarbamazepine; 3-Hydroxy Carbamazepine Glucuronide; 3-Hydroxydesloratadine; 3-Hydroxydesloratadine Glucuronide; 3-Hydroxy N-Desethylamiodarone (3-Hydroxy_MDEA) (M8); 3-Hydroxy N-Desethylamiodarone Glucuronide (3-Hydroxy_MDEA_Glc) (M15); 3-Hydroxymorphinan; 3-Hydroxymorphinan O-Glucuronide; 4-Amino-5-hydroxymethyl-2-methylpyrimidine; 4-Dehydroxytempol; 4-Dehydroxytempol 1-O-Glucuronide; 4-OH-midazolam-glucuronide; 4-Hydroxydiclofenac; 4-Hydroxydiclofenac Glucuronide; 4-Hydroxybenzyl Ketoprofen; 4-Hydroxybenzyl Ketoprofen Glucuronide; 4-Hydroxy Levamisole (M1); 4-Hydroxy Levamisole Glucuronide; 4-Hydroxymethamphetamine; 4-Hydroxymethamphetamine Glucuronide; 4-Hydroxypropanolol; 4-Hydroxypropranolol Glucuronide; 4-Hydroxytriazolam; 4-Hydroxy Triazolam Glucuronide; 4-Hydroxyvoriconazole; 4-Hydroxyvoriconazole Glucuronide; 4-OH-midazolam; 5-Hydroxy-Sulfapyridine; 5-Hydroxy-Sulfapyridine-O-Glucuronide; 5-hydroxy-fluvastatin; 5-hydroxy-fluvastatin-glucuronide; 6-beta-OH-gliclazide; 6-beta-OH-gliclazide-glucuronide; 6-hydroxy-fluvastatin; 6-hydroxy-fluvastatin-glucuronide; 7-beta-OH-gliclazide; 7-beta-OH-gliclazide-glucuronide; 7-hydroxy-Efavirenz; 7-hydroxy-Efavirenz Glucuronide; 8,14-Dihydroxyefavirenz; 8,14-Dihydroxyefavirenz Glucuronide; 8-hydroxy-Efavirenz; 8-hydroxy-Efavirenz Glucuronide; N-Hydroxylated Phenacetin; N-Hydroxylated Phenacetin Glucuronide; R-6-Hydroxywarfarin; R-6-Hydroxywarfarin Glucuronate; R-7-Hydroxywarfarin; R-7-Hydroxy Warfarin Glucuronate; R-8-Hydroxywarfarin; R-8-Hydroxywarfarin Glucuronate; S-4-Hydroxywarfarin; S-4-Hydroxywarfarin Glucuronate; S-6-Hydroxywarfarin; S-6-Hydroxywarfarin Glucuronate; Acetate; Acetyl 4-Aminobenzoylglycine; Acetyl 4-Aminobenzoylglycine Glucuronide; N-acetyl-D-glucosamine; acetaminophen/ paracetamol; Acetaminophen Glucuronide; Acetaminophen glucuronide; (R)-Acetoin; Adenine; Adenosylcobalamin; D-alanine; L-alanine; L-alanyl-L-aspartate; L-alanyl-L-glutamine; L-alanyl-L-glutamate; L-alanylglycine; L-alanyl-L-histidine; L-alanyl-L-leucine; L-alanyl-L-threonine; Allantoin; 4-Hydroxyalprazolam; 4-Hydroxyalprazolam Glucuronide; Alpha-Hydroxyalprazolam; Alpha-Hydroxyalprazolam Glucuronide; Desmethylalfentanil (AM14); Desmethylalfentanil Glucuronide (AM14 Glucuronide); AM1c (cyclosporine); AM1c-glucuronide (cyclosporine); N-(4-Hydroxyphenyl)Propanamide (AM5); N-(4-Hydroxyphenyl)Propanamide Glucuronide (AM5 Glucuronide); Desmethylnoralfentanil (AM6); Desmethylnoralfentanil Glucuronide (AM6 Glucuronide); Amiodarone; Carboxylamiodarone (M12); Carboxylamiodarone Glucuronide (M19); Amiodarone Glucuronide (M16); 4-Aminobenzoylglycine; 4-Aminobenzoylglycine Glucuronide; Oxidation Product Of M3 M6; Amantadine M6 Glucuronide; D-Arabinose; Arbutin; L-arginine; L-asparagine; atorvastatin-acid; atorvastatin-acyl-glucuronide / G2; atorvastatin-ether-glucuronide -G1; atorvastatin-lactone; atorvastatin-lactone-ether-glucuronide / G3; (Bis-(P-Hydroxyphenyl)-Pyridyl-2-Methane; Bis-(P-Hydroxy-Phenyl)-Pyridyl-2-Methane Glucuronide; BILR 355; BILR M10; BILR M12; BILR M14; BILR M15; BILR M16; BILR M7; Bosentan; Bosentan Glucuronide; Biotin; benzoate; Benzoic Acid Glucuronide; calcium(2+); S-carboxy ibuprofen; S-carboxy ibuprofen glucuronide; Cob(I)alamin; Cob(II)alamin; Carbamazepine; Carbamazepine Glucuronide; Cadmium; CD6168; CD6168 Glucuronide; cellobiose; L-cysteinylglycine; Chloramphenicol; Chloramphenicol 3-Glucuronide.
Boundary reactions, extracellular space, both ways: Citrate; Chloride; Celecoxib; Carboxycelecoxib; Carboxycelecoxib Glucuronide; Celecoxib Glucuronide; Clopidogrel Carboxylic Acid; Clopidogrel Acyl-Beta-D-Glucuronide; Carbon dioxide; Co2+; cerivastatin-M1; cerivastatin-M23; cytosine; Cu2+; cerivastatin-M1-glucuronide; cerivastatin-M23-glucuronide; L-cysteine; Deaminated Amiodarone (M5); Deaminated Amiodarone Glucuronide (M14); Diclofenac; Diclofenac Acyl Glucuronide; Di-N-Desethylamiodarone (DDEA); Di-N-Desethylamiodarone Glucuronide Conjugate (DDEA_Glc); Desmethylastemizole; Desmethylastemozole Glucuronide; Gemcitabine; 2,2-Difluorodeoxyuridine; Digoxin; Digoxin 16-Glucuronide; Deleobuvir; Deleobuvir Glucuronide; Dimethyl sulfide; Dimethyl sulfoxide; 5-O-Desmethyl Donepezil; 6-O-Desmethyldonepezil; Donepezil Metabolite M11; Donepezil Metabolite M12; Donepezil Metabolite M13; Donepezil Metabolite M14; Donepezil Metabolite M9; Etravarine Dihydroxylated (M4, M5, M6); Etravarine Dihydroxylated Glucuronide; Dihydroxyvoriconazole; Dihydroxyvoriconazole Glucuronide; 2-deoxy-D-ribose; Dextrorphan; Dextrorphan O-Glucuronide; Efavirenz; Efavirenz Glucuronide; Eltrombopag; Eltrombopag Glucuronide (M2); Eltrombopag M3 (Glucuronide Conjugate); Eltrombopag M4 (Glucuronide Conjugate); Estradiol c; 17beta-estradiol 3-glucosiduronic acid; Estriol c; 16-Glucuronide-estriol; Estrone cytosol; estrone 3-glucosiduronic acid; Ezetimibe; Ezetimibe Glucuronide; Fe2+; Fe3+; Formate; D-Fructose; Fumarate; fluvastatin; fluvstatin-glucuronide; des-isopropyl-dihydro-fluvastatin-tetranor; des-isopropyl-dihydro-fluvastatin-tetranor-glucuronide; D-Galactose; galactitol; D-Glucosamine; glycolaldehyde; glucuronide-conjugate of 3-methoxy-acetaminophen; D-glucose; D-glucuronate; Galantamine; Galantamine Glucuronide; Glycine; Glycyl-L-asparagine; Glycyl-L-aspartate; glycine betaine; Glycerol; Glycerol 3-phosphate; Gly-Cys; Glycyl-L-glutamine; Glycyl-L-glutamate; Glycylleucine; Glycyl-L-methionine; Glycylphenylalanine; Glycylproline; Glycyl-L-tyrosine; Gemfibrozil; Gemfibrozil 1-O-Beta-Glucuronide; Gemfibrozil M1 (4-Ring Hydroxylated Metabolite); Gemfibrozil M2 (Benzyl Alcohol Metabolite); Gemfibrozil M3 (Benzoic Acid Metabolite); M3 Glucuronide; M2 Glucuronide; M1 Glucuronide; glucuronide-thiomethyl-acetaminophen conjugate; proton; Water; Hydrogen sulfide; Hg2+; Hesperetin; Hesperetin 3,7-Diglucuronide; Hesperetin 3-O-Glucuronide (Aglycone Of Hesperidin); Hesperetin 3-O-Sulfate; Hesperetin 3-O-Glucuronide 7-Sulfate; Hesperetin 7-O-Glucuronide (Aglycone Of Hesperidin); Hesperetin 7-O-Sulfate; Hesperetin 7-O-Glucuronide 3-Sulfate; Hypoxanthine; ibuprofen-S; ibuprofen acyl glucuronide; L-isoleucine; Indomethacin; Indomethacin Glucuronide; Indole; myo-inositol; Indinavir; Indanyl Glucuronide M1; Isosorbide 5-Mononitrate; Isosorbide 5-Mononitrate 2-Beta-D-Glucuronide; potassium; Ketoprofen (2-(3-Benzoylphenyl)Propionic Acid); Ketoprofen Glucuronide; D-lactate; L-lactate; Lactulose; L-leucine; Losartan-E3174/ losartan-M6; Losartan; Losartan-N1-glucuronide; Losartan-M4 (glucuronide derivative); Losartan-N2-glucuronide / Losartan-M7; L-lysine; Maltose; Maltohexaose; maltotriose; D-Mannose; Midazolam; Midazolam Glucuronide; Midazolam-Glucuronide; D-Methionine; L-methionine; L-methionyl-L-alanine; L-methionine-R-sulfoxide.
Boundary reactions, extracellular space, both ways: L-Methionine Sulfoxide; magnesium; Misonidazole; Misonidazole Glucuronide; Mn2+; D-Mannitol; Menaquinone 8; Morphine; Morphine 3-Glucuronide; Morphine 6-Glucuronide; Metronidazole; Metronidazole Beta-D-Glucuronide; Nitrous oxide; Sodium; Nicotinate; Ammonium; Nitric oxide; Nitrite; Nitrate; Nisoldipine (M5); Nisoldipine (M5) Glucuronide; Norverapamil; Norverapamil Glucuronide; O2; O-Desmethylepigalantamine; O-Desmethylepigalantamine Glucuronide; O-Desmethylgalantamine; O-Desmethylgalantamine Glucuronide; Etravarine Monohydroxylated (M1, M2, M3); Etravarine Monohydroxylated Glucuronide (M7); P-Hydroxyphenobarbital; Phenobarbital O-Glucuronide; Ornithine; oxalate(2-); Lead; L-phenylalanine; Protoheme; p-hydroxyphenylpropionic acid; 3-(3-Hydroxyphenyl)Propionate Glucuronide; Phenacetin Glucuronide; hydrogenphosphate; Pimelate; (R)-Pantothenate; Propionate; Diphosphate; L-proline; Probenecid; Probenecid Acyl Beta-D-Glucuronide; Prontosil; Prontosil Glucuronide; Propranolol; Propranolol Glucuronide; Paroxetine Mi; Paroxetine Mii; Paroxetine Mii Glucuronide; Paroxetine Mi Glucuronide; pitavastatin; pitavastatin-glucuronide; pravastatin; pravastatin glucuronide; Pyridoxine; R406; Lactam N-Glucuronide Of R406; R529; Glucuronide R529; Regorafenib; regorafenib-N-ß-glucuronide; Repaglinide; Repaglinide Acyl-Beta-D-Glucuronide; D-ribose; Riboflavin; SKF 104557 (N-Despropyl Ropinirole); SKF 104557 Carbamyl Glucuronide; SKF 96990; SKF 96990 Glucuronide; Hydroxy Ropinirole; SKF 89124 Glucuronide; rosuvastatin; rosuvastatin-glucuronide; Salicin; Sb-611855 (Intermediate Of M3); Sb_Y (Intermediate Of M4); D-glucitol; SCH 488128; SCH 57871; SCH 57871 Glucuronide; D-serine; L-serine; Nw 1689 (N-Dealkylated Safinamide); Nw 1689 Acyl Glucuronide; Sulfathiazole; Sulfathiazole Glucuronide; simvastatin-acyl-glucuronide; 2-Sulfamoylacetylphenol; 2-Sulfamoylacetylphenol Glucuronide; simvastatin dihydroxy acid form; SN-38; SN38 glucuronide; sulfate; Spermidine; Sulfinpyrazone; Sulfinpyrazone Glucuronide; Sulfinpyrazone Sulfone; Sulfinpyrazone Sulfone Glucuronide; Sitagliptin; Sitagliptin M3 (Ether Glucuronide Conjugate Of A Hydroxylated Derivative); Sitagliptin M4 (N-Carbomyl Glucuronide Conjugate); Succinate; Sucrose; N-(2-Methyl-3-Chlorophenyl)-Anthranilic Acid; Troglitazone; Troglitazone Glucuronide; Thiamin; thiomethyl-sulphoxide-conjugate-acetaminophen; Tolfenamic Acid; Tolfenamic Acid 1A; Tolfenamic Acid 1B; Tolfenamic Acid 1X; Tolfenamic Acid 2; Tolfenamic Acid 2A; Tolfenamic Acid 3; Tolfenamic Acid 4; N-(2-Hydroxymethyl-3-Chlorophenyl)-Anthranilic Acid; N-(2-Hydroxymethyl-3-Chloro-4-Hydroxyphenyl)-Anthranilic Acid; N-(2-Formyl-3-Chlorophenyl) Anthranilic Acid; N-(2-Methyl-3- Chloro-4-Hydroxyphenyl)-Anthranilic Acid; Tolfenamic Acid M4A; N-(2-Methyl-3-Chloro-5-Hydroxyphenyl)-Anthranilic Acid; Tolfenamic Acid M5A; Tolfenamic Acid M5B; N-(2-Carboxy-3-Chlorophenyl)-Anthranilic Acid; N-(2-Methyl-3-Chloro-4-Metoxyphenyl)-Anthranilic Acid; Telmisartan; Telmisartan Glucuronide; thiomethyl-conjugate-acetaminophen; Tolcapone; Tolcapone N-Acetyl Amino Metabolite; Tolcapone N-Acetyl Amino Glucuronide; Tolcapone Amine Derivative; Tolcapone Amine Glucuronide; Tolcapone 3-Beta-D-Glucuronide; Tempol 1-O-Glucuronide And 4-O-Glucoside; Tempol 4-O-Glucoside; Tempol 4-O-Glucuronide; Tempol Hydroxylamine; Trehalose; L-tryptophan; thiomethyl-sulphoxide-acetaminophen-glucuronide; L-tyrosine; uracil.
Boundary reactions, extracellular space, both ways: L-valine; Zinc.